One subsystem of iJB785_no_zero_flux_flipped (pnnl-predictive-phenomics/syn_bmca), a genome-scale metabolic model of an organism or community that the file does not name: 5 reactions and 4 genes.
The model file names no subsystems; reactions are grouped by the subsystem or pathway that their identifiers have in BiGG, VMH, KEGG or MetaCyc, so a group may be only a fragment of its pathway.

- NAD+ + D-erythro-3-Methylmalate → 2-Oxobutanoate + CO2 + NADH in the cytosol. D-erythro-3-methylmalate: NAD oxidoreductase, encoded by SYNPCC7942_RS07690.
- 2-(alpha-Hydroxyethyl)thiamine diphosphate + 2-Oxobutanoate → (S)-2-Aceto-2-hydroxybutanoate + Thiamine diphosphate in the cytosol. 2-aceto-2-hydroxybutanoate synthase (step 2), encoded by SYNPCC7942_RS00705 and SYNPCC7942_RS12365.
- (S)-2-Aceto-2-hydroxybutanoate → (R)-3-Hydroxy-3-methyl-2-oxopentanoate in the cytosol. Ketol-acid reductoisomerase, encoded by SYNPCC7942_RS07915.
- (R)-3-Hydroxy-3-methyl-2-oxopentanoate + H+ + NADPH → (R)-2,3-Dihydroxy-3-methylpentanoate + NADP+ in the cytosol. Ketol-acid reductoisomerase, (R)-2,3-Dihydroxy-3-methylpentanoate forming, encoded by SYNPCC7942_RS07915.
- 2-(alpha-Hydroxyethyl)thiamine diphosphate + Pyruvate → (S)-2-Acetolactate + Thiamine diphosphate in the cytosol. Acetolactate synthase (step 2), encoded by SYNPCC7942_RS00705 and SYNPCC7942_RS12365.

Genes: SYNPCC7942_RS07915, SYNPCC7942_RS07690, SYNPCC7942_RS00705, SYNPCC7942_RS12365

Subsystem: Amino acid metabolism: Valine, Leucine and Isoleucine biosynthesis